v4.1.2 (Halion1/dFBA-Y.lipo): Reactions with no subsystem (part 2 of 3)
Organism: Yarrowia lipolytica
673 reactions and 183 genes.

reaction | equation | compartment | EC | gene rule | PMID
y000782: nicotinamide N-methyltransferase | nicotinamide + S-adenosyl-L-methionine → 1-methylnicotinamide + S-adenosyl-L-homocysteine | cytoplasm | 2.1.1.- | YALI0A09636g | 12736687
y001256: S-adenosyl-L-methionine transport | S-adenosyl-L-methionine [cytoplasm] ⇌ S-adenosyl-L-methionine [mitochondrion] | several | - | YALI0C19195g | 14609944
y003547: S-adenosyl-L-methionine transport, cytoplasm-ER membrane | S-adenosyl-L-methionine [cytoplasm] ⇌ S-adenosyl-L-methionine [endoplasmic reticulum membrane] | several | - | - | -
y001257: S-methylmethionine permease | H+ [extracellular] + S-methyl-L-methionine [extracellular] → H+ [cytoplasm] + S-methyl-L-methionine [cytoplasm] | several | - | YALI0B16522g or YALI0B19800g or YALI0C09889g | -
y001258: sodium proton antiporter | H+ [extracellular] + sodium [cytoplasm] ⇌ H+ [cytoplasm] + sodium [extracellular] | several | - | YALI0C00759g or YALI0E02156g | -
y001260: spermidine transport | H+ [cytoplasm] + spermidine [extracellular] ⇌ H+ [extracellular] + spermidine [cytoplasm] | several | - | YALI0A15576g or YALI0B04202g or YALI0B16522g or YALI0B19492g or YALI0B19800g or YALI0C07678g or YALI0C09889g or YALI0C15807g or YALI0C17237g or YALI0E10219g or YALI0F07062g or YALI0F19866g | 17218313, 9920864
y000331: deoxyhypusine synthase, cytosolic/mitochondrial | H2O [cytoplasm] + spermidine [cytoplasm] + ubiquinone-6 [mitochondrion] → 4-aminobutanal [cytoplasm] + trimethylenediamine [cytoplasm] + ubiquinol-6 [mitochondrion] | several | 2.5.1.46 | YALI0B00726g | -
y001607: 4-aminobutanal transport | 4-aminobutanal [cytoplasm] ⇌ 4-aminobutanal [mitochondrion] | several | - | - | -
y001261: spermidine transport | H+ [vacuole] + spermidine [cytoplasm] ⇌ H+ [cytoplasm] + spermidine [vacuole] | several | - | YALI0A15576g or YALI0F07062g | 11171066
y001262: spermine transport | H+ [cytoplasm] + spermine [extracellular] ⇌ H+ [extracellular] + spermine [cytoplasm] | several | - | YALI0A15576g or YALI0B21142g or YALI0F07062g | 9920864
y001263: spermine transport | H+ [vacuole] + spermine [cytoplasm] ⇌ H+ [cytoplasm] + spermine [vacuole] | several | - | YALI0A15576g or YALI0B21142g or YALI0F07062g | 11171066
y001266: sulfate uniport | sulphate [extracellular] → sulphate [cytoplasm] | several | - | YALI0B17930g | -
y001268: taurine transport | taurine [cytoplasm] ⇌ taurine [extracellular] | several | - | - | 8293962
y001269: thiamine diphosphate transport | TDP [cytoplasm] → TDP [mitochondrion] | several | - | YALI0F20262g | 12411483
y001270: thiamine transport | H+ [extracellular] + thiamine [extracellular] → H+ [cytoplasm] + thiamine [cytoplasm] | several | - | YALI0D19756g | -
y001271: UDPgalactose transport | UDP-D-galactose [cytoplasm] → UDP-D-galactose [Golgi] | several | - | YALI0E22957g | 11284009
y001272: uracil transport | H+ [extracellular] + uracil [extracellular] → H+ [cytoplasm] + uracil [cytoplasm] | several | - | YALI0D05621g | -
y001095: yUMP synthetase | ribose-5-phosphate + uracil ⇌ H2O + pseudouridine 5'-phosphate | cytoplasm | 5.4.99.-, 5.4.99.25, 5.4.99.44, 5.4.99.45 | YALI0C12749g or YALI0D25234g or YALI0F18216g | -
y001273: urea transport | 2 H+ [extracellular] + urea [extracellular] ⇌ 2 H+ [cytoplasm] + urea [cytoplasm] | several | - | YALI0B04202g or YALI0C15807g | -
y001274: uridine transport | H+ [extracellular] + uridine [extracellular] → H+ [cytoplasm] + uridine [cytoplasm] | several | - | YALI0D05621g | 10827169
y001275: UTP transport | FMN [mitochondrion] + H+ [cytoplasm] + UMP [mitochondrion] + UTP [cytoplasm] → FMN [cytoplasm] + H+ [mitochondrion] + UMP [cytoplasm] + UTP [mitochondrion] | several | - | YALI0F05500g | 16844075
y002089: UMP transport | UMP [cytoplasm] ⇌ UMP [nucleus] | several | - | - | -
y001276: UTP/UMP antiport | 2 H+ [cytoplasm] + UMP [mitochondrion] + UTP [cytoplasm] → 2 H+ [mitochondrion] + UMP [cytoplasm] + UTP [mitochondrion] | several | - | YALI0F05500g | 16194150
y001277: water diffusion | H2O [extracellular] ⇌ H2O [cytoplasm] | several | - | YALI0F01210g | 9765289
y001543: (1-3)-beta-D-glucan transport | (1-3)-beta-D-glucan [cell envelope] ⇌ (1-3)-beta-D-glucan [cytoplasm] | several | - | - | -
y001562: 1D-myo-inositol 1-phosphate transport | 1D-myo-inositol 1-phosphate [endoplasmic reticulum] ⇌ 1D-myo-inositol 1-phosphate [cytoplasm] | several | - | - | -
y001567: 2-dehydro-3-deoxy-D-arabino-heptonate7-phohsphate transport | 7-phospho-2-dehydro-3-deoxy-D-arabino-heptonic acid [cytoplasm] ⇌ 7-phospho-2-dehydro-3-deoxy-D-arabino-heptonic acid [mitochondrion] | several | - | - | -
y001568: 2-dehydropantoate transport | 2-dehydropantoate [cytoplasm] ⇌ 2-dehydropantoate [mitochondrion] | several | - | - | -
y001573: 2-isopropylmalate transport | 2-isopropylmalate [cytoplasm] ⇌ 2-isopropylmalate [extracellular] | several | - | - | -
y001574: 2-isopropylmalate transport | 2-isopropylmalate [cytoplasm] ⇌ 2-isopropylmalate [mitochondrion] | several | - | - | -
y001575: 2-methyl-1-butanol transport | 2-methylbutanol [cytoplasm] ⇌ 2-methylbutanol [extracellular] | several | - | - | -
y001576: 2-methyl-1-butanol transport | 2-methylbutanol [cytoplasm] ⇌ 2-methylbutanol [mitochondrion] | several | - | - | -
y001578: 2-methylbutanal transport | 2-methylbutanal [cytoplasm] ⇌ 2-methylbutanal [extracellular] | several | - | - | -
y001579: 2-methylbutanal transport | 2-methylbutanal [cytoplasm] ⇌ 2-methylbutanal [mitochondrion] | several | - | - | -
y001582: 2-methylpropanal transport | isobutyraldehyde [cytoplasm] ⇌ isobutyraldehyde [extracellular] | several | - | - | -
y001583: 2-methylpropanal transport | isobutyraldehyde [cytoplasm] ⇌ isobutyraldehyde [mitochondrion] | several | - | - | -
y001585: 2-oxobutanoate transporter | 2-oxobutanoate [cytoplasm] ⇌ 2-oxobutanoate [mitochondrion] | several | - | - | -
y001590: 2-phenylethanol transport | 2-phenylethanol [extracellular] ⇌ 2-phenylethanol [cytoplasm] | several | - | - | -
y001591: 2-phenylethanol transport | 2-phenylethanol [mitochondrion] ⇌ 2-phenylethanol [cytoplasm] | several | - | - | -
y001595: 3-carboxy-4-methyl-2-oxopentanoate transport | (2S)-2-isopropyl-3-oxosuccinate [cytoplasm] ⇌ (2S)-2-isopropyl-3-oxosuccinate [mitochondrion] | several | - | - | -
y001596: 3-methyl-2-oxopentanoate transport | (S)-3-methyl-2-oxopentanoate [cytoplasm] ⇌ (S)-3-methyl-2-oxopentanoate [mitochondrion] | several | - | - | -
y001599: 3-methylbutanal transport | 3-methylbutanal [cytoplasm] ⇌ 3-methylbutanal [extracellular] | several | - | - | -
y001600: 3-methylbutanal transport | 3-methylbutanal [cytoplasm] ⇌ 3-methylbutanal [mitochondrion] | several | - | - | -
y001601: 3-octaprenyl-4-hydroxybenzoate transport | 3-hexaprenyl-4-hydroxybenzoic acid [cytoplasm] ⇌ 3-hexaprenyl-4-hydroxybenzoic acid [mitochondrion] | several | - | - | -
y001609: 4-hydroxy-2-oxoglutarate transport | 4-hydroxy-2-oxoglutarate [cytoplasm] ⇌ 4-hydroxy-2-oxoglutarate [mitochondrion] | several | - | - | -
y001610: 4-hydroxy-2-oxoglutarate transport | 4-hydroxy-2-oxoglutarate [cytoplasm] ⇌ 4-hydroxy-2-oxoglutarate [peroxisome] | several | - | - | -
y001611: 4-hydroxybenzoate transport | 4-hydroxybenzoate [cytoplasm] ⇌ 4-hydroxybenzoate [mitochondrion] | several | - | - | -
y001628: 7,8-diaminononanoate transport | 7,8-diaminononanoate [extracellular] ⇌ 7,8-diaminononanoate [cytoplasm] | several | - | - | -
y001632: acetaldehyde transport | acetaldehyde [mitochondrion] ⇌ acetaldehyde [cytoplasm] | several | - | - | -
y001633: acetaldehyde transport | acetaldehyde [extracellular] ⇌ acetaldehyde [cytoplasm] | several | - | - | -
y001638: acetylcarnitine transport | O-acetylcarnitine [peroxisome] → O-acetylcarnitine [cytoplasm] | several | - | - | -
y001644: ADP transport | ADP [cytoplasm] ⇌ ADP [nucleus] | several | - | - | -
y001645: ADP transport | ADP [cytoplasm] ⇌ ADP [endoplasmic reticulum] | several | - | - | -
y001656: AMP transport | AMP [nucleus] ⇌ AMP [cytoplasm] | several | - | - | -
y001660: ATP diffusion | ATP [cytoplasm] ⇌ ATP [nucleus] | several | - | - | -
y001661: ATP transport | ATP [cytoplasm] ⇌ ATP [endoplasmic reticulum] | several | - | - | -
y001664: bicarbonate formation | CO2 + H2O ⇌ H+ + bicarbonate | mitochondrion | - | - | -
y001665: bicarbonate formation | H2O + CO2 ⇌ H+ + bicarbonate | nucleus | - | - | -
y001669: bicarbonate transport | bicarbonate [cytoplasm] ⇌ bicarbonate [nucleus] | several | - | - | -
y001667: bicarbonate formation | CO2 + H2O ⇌ bicarbonate + H+ | cytoplasm | - | - | -
y001668: bicarbonate formation | H2O + CO2 ⇌ H+ + bicarbonate | extracellular | - | - | -
y001676: ceramide transport | ceramide-1 (C24) [Golgi] ⇌ ceramide-1 (C24) [endoplasmic reticulum] | several | - | - | -
y000260: ceramide-1 hydroxylase (24C) | ceramide-1 (C24) + H+ + NADPH + oxygen → ceramide-2' (C24) + H2O + NADP(+) | endoplasmic reticulum | 1.-.-.- | YALI0F12749g | 18296751, 9368039
y001121: ceramide-2' (sphinganine:n-C24:0OH) transport | ceramide-2' (C24) [endoplasmic reticulum] ⇌ ceramide-2' (C24) [Golgi] | several | - | - | 12484746
y001963: NADP(+) transport | NADP(+) [cytoplasm] ⇌ NADP(+) [endoplasmic reticulum] | several | - | - | -
y001677: ceramide transport | ceramide-2 (C24) [Golgi] ⇌ ceramide-2 (C24) [endoplasmic reticulum] | several | - | - | -
y000267: ceramide-3 synthase (24C) | ceramide-2 (C24) + H+ + NADPH + oxygen → ceramide-3 (C24) + H2O + NADP(+) | endoplasmic reticulum | 1.-.-.- | YALI0F12749g | 18296751, 9368039
y000269: ceramide-4 synthase (24C) | ceramide-3 (C24) + H+ + NADPH + oxygen → ceramide-4 (C24) + H2O + NADP(+) | endoplasmic reticulum | 1.-.-.- | YALI0F12749g | 18296751, 9368039
y001678: ceramide transport | ceramide-4 (C24) [Golgi] ⇌ ceramide-4 (C24) [endoplasmic reticulum] | several | - | - | -
y001123: ceramide-3 (Phytosphingosine:n-C24:0OH) transport | ceramide-3 (C24) [endoplasmic reticulum] ⇌ ceramide-3 (C24) [Golgi] | several | - | - | 12484746
y001679: ceramide transport | ceramide-1 (C26) [Golgi] ⇌ ceramide-1 (C26) [endoplasmic reticulum] | several | - | - | -
y000262: ceramide-1 hydroxylase (26C) | ceramide-1 (C26) + H+ + NADPH + oxygen → ceramide-2' (C26) + H2O + NADP(+) | endoplasmic reticulum | 1.-.-.- | YALI0F12749g | 18296751, 9368039
y001122: ceramide-2' (sphinganine:n-C26:0OH) transport | ceramide-2' (C26) [endoplasmic reticulum] ⇌ ceramide-2' (C26) [Golgi] | several | - | - | 12484746
y001680: ceramide transport | ceramide-2 (C26) [Golgi] ⇌ ceramide-2 (C26) [endoplasmic reticulum] | several | - | - | -
y000268: ceramide-3 synthase (26C) | ceramide-2 (C26) + H+ + NADPH + oxygen → ceramide-3 (C26) + H2O + NADP(+) | endoplasmic reticulum | 1.-.-.- | YALI0F12749g | 18296751, 9368039
y000270: ceramide-4 synthase (26C) | ceramide-3 (C26) + H+ + NADPH + oxygen → ceramide-4 (C26) + H2O + NADP(+) | endoplasmic reticulum | 1.-.-.- | YALI0F12749g | 18296751, 9368039
y001681: ceramide transport | ceramide-4 (C26) [Golgi] ⇌ ceramide-4 (C26) [endoplasmic reticulum] | several | - | - | -
y001124: ceramide-3 (Phytosphingosine:n-C26:0OH) transport | ceramide-3 (C26) [endoplasmic reticulum] ⇌ ceramide-3 (C26) [Golgi] | several | - | - | 12484746
y001686: citrate transport | citrate [extracellular] ⇌ citrate [cytoplasm] | several | - | - | -
y001112: AKG transporter, mitochonrial | 2-oxoglutarate [cytoplasm] + citrate [mitochondrion] ⇌ 2-oxoglutarate [mitochondrion] + citrate [cytoplasm] | several | - | YALI0B10736g | 20371607
y001099: 2-oxoadipate and 2-oxoglutarate transport | 2-oxoadipic acid [mitochondrion] + 2-oxoglutarate [cytoplasm] ⇌ 2-oxoadipic acid [cytoplasm] + 2-oxoglutarate [mitochondrion] | several | - | YALI0D02629g | 16844075, 11013234
y002132: oxoglutarate/malate exchange | (S)-malate [cytoplasm] + 2-oxoglutarate [mitochondrion] → (S)-malate [mitochondrion] + 2-oxoglutarate [cytoplasm] | several | - | YALI0D02629g | 16844075
y001126: citrate transport | (S)-malate [mitochondrion] + citrate [cytoplasm] ⇌ (S)-malate [cytoplasm] + citrate [mitochondrion] | several | - | YALI0F26323g | -
y001226: malate transport | (S)-malate [cytoplasm] + phosphate [mitochondrion] → (S)-malate [mitochondrion] + phosphate [cytoplasm] | several | - | YALI0B03344g | -
y001652: alpha-ketoglutarate/malate transporter | 2-oxoglutarate [cytoplasm] + (S)-malate [extracellular] ⇌ (S)-malate [cytoplasm] + 2-oxoglutarate [extracellular] | several | - | - | -
y001901: L-malate transport | (S)-malate [extracellular] ⇌ (S)-malate [cytoplasm] | several | - | YALI0E32901g or YALI0C15488g | -
y001930: malate/oxaloacetate shuttle | (S)-malate [peroxisome] + oxaloacetate [cytoplasm] ⇌ (S)-malate [cytoplasm] + oxaloacetate [peroxisome] | several | - | - | -
y001588: 2-oxoglutarate transport | 2-oxoglutarate [extracellular] ⇌ 2-oxoglutarate [cytoplasm] | several | - | - | -
y001029: taurine dioxygenase | 2-oxoglutarate + oxygen + taurine → aminoacetaldehyde + CO2 + H+ + succinate + sulphite | cytoplasm | 1.14.11.- | YALI0F22825g | 10482536
y001264: succinate transport | phosphate [mitochondrion] + succinate [cytoplasm] → phosphate [cytoplasm] + succinate [mitochondrion] | several | - | YALI0C15488g | -
y001265: succinate-fumarate transport | fumarate [mitochondrion] + succinate [cytoplasm] → fumarate [cytoplasm] + succinate [mitochondrion] | several | - | YALI0E34672g | 9395087
y001796: formate transport | fumarate [extracellular] ⇌ fumarate [cytoplasm] | several | - | - | -
y002057: succinate transport | succinate [extracellular] ⇌ succinate [cytoplasm] | several | - | YALI0C15488g | -
y001267: sulfite transport | sulphite [cytoplasm] → sulphite [extracellular] | several | - | YALI0E24167g | 10870099
y001587: 2-oxoglutarate transport | 2-oxoglutarate [cytoplasm] ⇌ 2-oxoglutarate [nucleus] | several | - | - | -
y001647: AKG transporter, peroxisome | 2-oxoglutarate [cytoplasm] ⇌ 2-oxoglutarate [peroxisome] | several | - | - | -
y001127: citrate transport | citrate [cytoplasm] + phosphoenolpyruvate [mitochondrion] ⇌ citrate [mitochondrion] + phosphoenolpyruvate [cytoplasm] | several | - | YALI0F26323g | -
y001128: citrate transport | citrate [cytoplasm] + isocitrate [mitochondrion] ⇌ citrate [mitochondrion] + isocitrate [cytoplasm] | several | - | YALI0F26323g | -
y001691: CO2 transport | CO2 [cytoplasm] ⇌ CO2 [endoplasmic reticulum] | several | - | - | -
y001694: CO2 transport | CO2 [nucleus] ⇌ CO2 [cytoplasm] | several | - | - | -
y001695: CO2 transport | CO2 [cytoplasm] ⇌ CO2 [peroxisome] | several | - | - | -
y001696: CO2 transport | CO2 [cytoplasm] ⇌ CO2 [mitochondrion] | several | - | - | -
y001697: CO2 transport | CO2 [cytoplasm] ⇌ CO2 [extracellular] | several | - | - | -
y001698: coenzyme A transport | CoA [cytoplasm] ⇌ CoA [endoplasmic reticulum] | several | - | - | -
y001699: coenzyme A transport | CoA [cytoplasm] ⇌ CoA [nucleus] | several | - | - | -
y001700: coenzyme A transport | CoA [peroxisome] ⇌ CoA [cytoplasm] | several | - | - | -
y001703: cytidylate kinase (CMP) | ATP + CMP → ADP + CDP | cytoplasm | - | YALI0F09339g | -
y001675: CDP transport | CDP [cytoplasm] ⇌ CDP [nucleus] | several | - | - | -
y003539: CDP transport, cytoplasm-ER membrane | CDP [cytoplasm] ⇌ CDP [endoplasmic reticulum membrane] | several | - | - | -
y001704: cytidylate kinase (dCMP) | ATP + dCMP ⇌ ADP + dCDP | cytoplasm | - | YALI0F09339g | -
y001721: dCDP transport | dCDP [cytoplasm] ⇌ dCDP [nucleus] | several | - | - | -
y001707: D-arabinose transport | D-arabinose [extracellular] ⇌ D-arabinose [cytoplasm] | several | - | - | -
y000320: D-arabinose 1-dehydrogenase (NAD) | D-arabinose + NAD → D-arabinono-1,4-lactone + H+ + NADH | cytoplasm | 1.1.1.116 | YALI0F30811g | 17097644
y000319: D-arabinono-1,4-lactone oxidase | D-arabinono-1,4-lactone + oxygen ⇌ dehydro-D-arabinono-1,4-lactone + hydrogen peroxide | cytoplasm | 1.1.3.37 | YALI0A21263g | 10508108
y000321: D-arabinose 1-dehydrogenase (NADP) | D-arabinose + NADP(+) → D-arabinono-1,4-lactone + H+ + NADPH | cytoplasm | 1.1.1.117 | YALI0A15906g or YALI0B07117g or YALI0B21780g or YALI0C09119g or YALI0C13508g or YALI0D04092g or YALI0E18348g or YALI0F06974g | -
y001708: D-erythrose 4-phosphate transport | D-erythrose 4-phosphate [cytoplasm] ⇌ D-erythrose 4-phosphate [mitochondrion] | several | - | - | -
y001717: D-sorbitol transport | D-glucitol [extracellular] ⇌ D-glucitol [cytoplasm] | several | - | - | -
y001719: D-xylose transport | D-xylose [extracellular] ⇌ D-xylose [cytoplasm] | several | - | - | -
y001726: deamino-NAD+ diffusion | deamido-NAD(+) [cytoplasm] ⇌ deamido-NAD(+) [nucleus] | several | - | - | -
y001731: deoxycytidine transport | deoxycytidine [extracellular] → deoxycytidine [cytoplasm] | several | - | - | -
y001735: deoxyuridine transport | 2'-deoxyuridine [extracellular] → 2'-deoxyuridine [cytoplasm] | several | - | - | -
y001737: dGDP transport | dGDP [cytoplasm] ⇌ dGDP [nucleus] | several | - | - | -
y001743: dihydrofolate transport | dihydrofolic acid [cytoplasm] ⇌ dihydrofolic acid [mitochondrion] | several | - | - | -
y001745: dihydropteroate transport | 7,8-dihydropteroate [cytoplasm] ⇌ 7,8-dihydropteroate [mitochondrion] | several | - | - | -
y001746: dihydroxyacetone phosphate transport | dihydroxyacetone phosphate [mitochondrion] ⇌ dihydroxyacetone phosphate [cytoplasm] | several | - | - | 22672422
y003535: dihydroxyacetone phosphate transport, cytoplasm-ER membrane | dihydroxyacetone phosphate [cytoplasm] ⇌ dihydroxyacetone phosphate [endoplasmic reticulum membrane] | several | - | - | -
y003582: dihydroxyacetone phosphate transport, cytoplasm-lipid particle | dihydroxyacetone phosphate [cytoplasm] ⇌ dihydroxyacetone phosphate [lipid particle] | several | - | - | -
y001747: diphosphate transport | diphosphate [cytoplasm] ⇌ diphosphate [peroxisome] | several | - | - | -
y001748: dolichol phosphate transport | dolichyl phosphate [cytoplasm] ⇌ dolichyl phosphate [endoplasmic reticulum] | several | - | - | -
y001751: dUDP diffusion | dUDP [cytoplasm] ⇌ dUDP [nucleus] | several | - | - | -
y001752: dUMP transport | dUMP [cytoplasm] ⇌ dUMP [nucleus] | several | - | - | -
y001766: farnesyl diphosphate transport | farnesyl diphosphate [cytoplasm] ⇌ farnesyl diphosphate [mitochondrion] | several | - | - | -
y001777: myristate (n-C14:0) transport | myristate [extracellular] ⇌ myristate [cytoplasm] | several | - | - | -
y001772: fatty acid transport | myristate [cytoplasm] ⇌ myristate [peroxisome] | several | - | - | -
y003509: myristate transport, cytoplasm-ER membrane | myristate [cytoplasm] ⇌ myristate [endoplasmic reticulum membrane] | several | - | - | -
y003682: myristate transport, ER membrane-lipid particle | myristate [endoplasmic reticulum membrane] ⇌ myristate [lipid particle] | several | - | - | -
y001794: formate transport | formate [mitochondrion] → formate [cytoplasm] | several | - | - | -
y001795: formate transport | formate [extracellular] ⇌ formate [cytoplasm] | several | - | - | -
y001798: fumarate(2-) exchange | fumarate → | extracellular | - | YALI0E32901g or YALI0C15488g | -
y001801: GDP transport | GDP [Golgi] ⇌ GDP [cytoplasm] | several | - | - | -
y001802: GDP transport | GDP [cytoplasm] ⇌ GDP [nucleus] | several | - | - | -
y001805: glucose transport, vacuolar | D-glucose [cytoplasm] ⇌ D-glucose [vacuole] | several | - | - | -
y001809: glycerol-3-phosphate shuttle | glycerol 3-phosphate [cytoplasm] ⇌ glycerol 3-phosphate [mitochondrion] | several | - | - | 22672422
y003958: glycerol 3-phosphate transport, mitochondrion-mitochondrial membrane | glycerol 3-phosphate [mitochondrion] ⇌ glycerol 3-phosphate [mitochondrial membrane] | several | - | - | -
y001813: glycoaldehyde transport | glycolaldehyde [extracellular] ⇌ glycolaldehyde [cytoplasm] | several | - | - | -
y001812: glycoaldehyde transport | glycolaldehyde [cytoplasm] ⇌ glycolaldehyde [mitochondrion] | several | - | - | -
y001816: glyoxylate transport | glyoxylate [cytoplasm] ⇌ glyoxylate [extracellular] | several | - | - | -
y001817: glyoxylate transport | glyoxylate [cytoplasm] ⇌ glyoxylate [peroxisome] | several | - | - | -
y001823: guanosine transport | guanosine [extracellular] → guanosine [cytoplasm] | several | - | - | -
y001824: H+ diffusion | H+ [extracellular] → H+ [cytoplasm] | several | - | - | -
y001825: H+ diffusion | H+ [cytoplasm] ⇌ H+ [endoplasmic reticulum] | several | - | - | -
y001826: H+ diffusion | H+ [cytoplasm] ⇌ H+ [Golgi] | several | - | - | -
y001827: H+ diffusion | H+ [cytoplasm] ⇌ H+ [lipid particle] | several | - | - | -
y001829: H+ diffusion | H+ [cytoplasm] ⇌ H+ [nucleus] | several | - | - | -
y001830: H+ diffusion | H+ [cytoplasm] ⇌ H+ [peroxisome] | several | - | - | -
y001831: H+ diffusion | H+ [cytoplasm] ⇌ H+ [vacuole] | several | - | - | -
y001835: hexadecanoate (n-C16:0) transport | palmitate [extracellular] ⇌ palmitate [cytoplasm] | several | - | - | -
y001774: fatty acid transport | palmitate [cytoplasm] ⇌ palmitate [peroxisome] | several | - | - | -
y003510: palmitate transport, cytoplasm-ER membrane | palmitate [cytoplasm] ⇌ palmitate [endoplasmic reticulum membrane] | several | - | - | -
y003571: hexadecanoate (n-C16:0) transport, cytoplasm-lipid particle | palmitate [cytoplasm] ⇌ palmitate [lipid particle] | several | - | - | -
y003608: palmitate transport, cell envelope-cytoplasm | palmitate [cell envelope] ⇌ palmitate [cytoplasm] | several | - | - | -
y003678: palmitate transport, mitochondrial membrane-cytoplasm | palmitate [mitochondrial membrane] ⇌ palmitate [cytoplasm] | several | - | - | -
y001836: hexadecenoate (n-C16:1) transport | palmitoleate [extracellular] ⇌ palmitoleate [cytoplasm] | several | - | - | -
y001775: fatty acid transport | palmitoleate [cytoplasm] ⇌ palmitoleate [peroxisome] | several | - | - | -
y003511: palmitoleate transport, cytoplasm-ER membrane | palmitoleate [cytoplasm] ⇌ palmitoleate [endoplasmic reticulum membrane] | several | - | - | -
y003572: hexadecenoate (n-C16:1) transport, cytoplasm-lipid particle | palmitoleate [cytoplasm] ⇌ palmitoleate [lipid particle] | several | - | - | -
y003609: palmitoleate transport, cell envelope-cytoplasm | palmitoleate [cell envelope] ⇌ palmitoleate [cytoplasm] | several | - | - | -
y001839: hydrogen peroxide transport | hydrogen peroxide [cytoplasm] ⇌ hydrogen peroxide [nucleus] | several | - | - | -
y001840: hydroxymethylglutaryl-CoA transport | 3-hydroxy-3-methylglutaryl-CoA [cytoplasm] ⇌ 3-hydroxy-3-methylglutaryl-CoA [mitochondrion] | several | - | - | -
y001842: hypoxanthine transport | hypoxanthine [extracellular] ⇌ hypoxanthine [cytoplasm] | several | - | - | -
y001844: indole-3-acetaldehyde transport | indol-3-ylacetaldehyde [cytoplasm] ⇌ indol-3-ylacetaldehyde [mitochondrion] | several | - | - | -
y001845: indole-3-acetaldehyde transport | indol-3-ylacetaldehyde [cytoplasm] ⇌ indol-3-ylacetaldehyde [extracellular] | several | - | - | -
y001846: indole-3-acetate transport | indole-3-acetate [cytoplasm] ⇌ indole-3-acetate [mitochondrion] | several | - | - | -
y001848: inosine transport | inosine [extracellular] → inosine [cytoplasm] | several | - | - | -
y001851: IPC transport | inositol-P-ceramide A (C24) [Golgi] ⇌ inositol-P-ceramide A (C24) [endoplasmic reticulum] | several | - | - | -
y001852: IPC transport | inositol-P-ceramide B (C24) [Golgi] ⇌ inositol-P-ceramide B (C24) [endoplasmic reticulum] | several | - | - | -
y001853: IPC transport | inositol-P-ceramide B' (C24) [Golgi] ⇌ inositol-P-ceramide B' (C24) [endoplasmic reticulum] | several | - | - | -
y001854: IPC transport | inositol-P-ceramide C (C24) [Golgi] ⇌ inositol-P-ceramide C (C24) [endoplasmic reticulum] | several | - | - | -
y001855: IPC transport | inositol-P-ceramide D (C24) [Golgi] ⇌ inositol-P-ceramide D (C24) [endoplasmic reticulum] | several | - | - | -
y001856: IPC transport | inositol-P-ceramide A (C26) [Golgi] ⇌ inositol-P-ceramide A (C26) [endoplasmic reticulum] | several | - | - | -
y001857: IPC transport | inositol-P-ceramide B (C26) [Golgi] ⇌ inositol-P-ceramide B (C26) [endoplasmic reticulum] | several | - | - | -
y001858: IPC transport | inositol-P-ceramide B' (C26) [Golgi] ⇌ inositol-P-ceramide B' (C26) [endoplasmic reticulum] | several | - | - | -
y001859: IPC transport | inositol-P-ceramide C (C26) [Golgi] ⇌ inositol-P-ceramide C (C26) [endoplasmic reticulum] | several | - | - | -
y001860: IPC transport | inositol-P-ceramide D (C26) [Golgi] ⇌ inositol-P-ceramide D (C26) [endoplasmic reticulum] | several | - | - | -
y001874: L-alanine transport | L-alanine [mitochondrion] → L-alanine [cytoplasm] | several | - | - | -
y001876: L-arabinitol transport | L-arabinitol [extracellular] ⇌ L-arabinitol [cytoplasm] | several | - | - | -
y001877: L-arabinoase transport | L-arabinose [extracellular] ⇌ L-arabinose [cytoplasm] | several | - | - | -
y001882: L-carnitine transport | (R)-carnitine [mitochondrion] → (R)-carnitine [cytoplasm] | several | - | - | -
y001884: L-erythro-4-hydroxyglutamate transport | erythro-4-hydroxy-L-glutamic acid [cytoplasm] ⇌ erythro-4-hydroxy-L-glutamic acid [mitochondrion] | several | - | - | -
y001885: L-erythro-4-hydroxyglutamate transport | erythro-4-hydroxy-L-glutamic acid [cytoplasm] ⇌ erythro-4-hydroxy-L-glutamic acid [peroxisome] | several | - | - | -
y001887: L-glutamate 5-semialdehyde dehydratase | L-glutamic 5-semialdehyde ⇌ 1-pyrroline-5-carboxylate + H+ + H2O | cytoplasm | - | - | -
y001895: L-homoserine transport | L-homoserine [extracellular] ⇌ L-homoserine [cytoplasm] | several | - | - | -
y001898: L-isoleucine transport | L-isoleucine [mitochondrion] → L-isoleucine [cytoplasm] | several | - | - | -
y001908: L-sorbitol transport | L-glucitol [extracellular] ⇌ L-glucitol [cytoplasm] | several | - | - | -
y001910: L-sorbose transport | L-sorbose [extracellular] ⇌ L-sorbose [cytoplasm] | several | - | - | -
y001920: M(IP)2C transport | inositol phosphomannosylinositol phosphoceramide A (C24) [Golgi] ⇌ inositol phosphomannosylinositol phosphoceramide A (C24) [endoplasmic reticulum] | several | - | - | -
y001921: M(IP)2C transport | inositol phosphomannosylinositol phosphoceramide B (C24) [Golgi] ⇌ inositol phosphomannosylinositol phosphoceramide B (C24) [endoplasmic reticulum] | several | - | - | -
y001922: M(IP)2C transport | inositol phosphomannosylinositol phosphoceramide B' (C24) [Golgi] ⇌ inositol phosphomannosylinositol phosphoceramide B' (C24) [endoplasmic reticulum] | several | - | - | -
y001923: M(IP)2C transport | inositol phosphomannosylinositol phosphoceramide C (C24) [Golgi] ⇌ inositol phosphomannosylinositol phosphoceramide C (C24) [endoplasmic reticulum] | several | - | - | -
y001924: M(IP)2C transport | inositol phosphomannosylinositol phosphoceramide D (C24) [Golgi] ⇌ inositol phosphomannosylinositol phosphoceramide D (C24) [endoplasmic reticulum] | several | - | - | -
y001925: M(IP)2C transport | inositol phosphomannosylinositol phosphoceramide A (C26) [Golgi] ⇌ inositol phosphomannosylinositol phosphoceramide A (C26) [endoplasmic reticulum] | several | - | - | -
y001926: M(IP)2C transport | inositol phosphomannosylinositol phosphoceramide B (C26) [Golgi] ⇌ inositol phosphomannosylinositol phosphoceramide B (C26) [endoplasmic reticulum] | several | - | - | -
y001927: M(IP)2C transport | inositol phosphomannosylinositol phosphoceramide B' (C26) [Golgi] ⇌ inositol phosphomannosylinositol phosphoceramide B' (C26) [endoplasmic reticulum] | several | - | - | -
y001928: M(IP)2C transport | inositol phosphomannosylinositol phosphoceramide C (C26) [Golgi] ⇌ inositol phosphomannosylinositol phosphoceramide C (C26) [endoplasmic reticulum] | several | - | - | -
y001929: M(IP)2C transport | inositol phosphomannosylinositol phosphoceramide D (C26) [Golgi] ⇌ inositol phosphomannosylinositol phosphoceramide D (C26) [endoplasmic reticulum] | several | - | - | -
y001932: mannan transport | mannan [cytoplasm] ⇌ mannan [endoplasmic reticulum] | several | - | - | -
y001935: methionine transport | L-methionine [mitochondrion] → L-methionine [cytoplasm] | several | - | - | -
y001937: MIPC transport | mannosylinositol phosphorylceramide A (C24) [Golgi] ⇌ mannosylinositol phosphorylceramide A (C24) [endoplasmic reticulum] | several | - | - | -
y001938: MIPC transport | mannosylinositol phosphorylceramide B (C24) [Golgi] ⇌ mannosylinositol phosphorylceramide B (C24) [endoplasmic reticulum] | several | - | - | -
y001939: MIPC transport | mannosylinositol phosphorylceramide B' (C24) [Golgi] ⇌ mannosylinositol phosphorylceramide B' (C24) [endoplasmic reticulum] | several | - | - | -
y001940: MIPC transport | mannosylinositol phosphorylceramide C (C24) [Golgi] ⇌ mannosylinositol phosphorylceramide C (C24) [endoplasmic reticulum] | several | - | - | -
y001941: MIPC transport | mannosylinositol phosphorylceramide D (C24) [Golgi] ⇌ mannosylinositol phosphorylceramide D (C24) [endoplasmic reticulum] | several | - | - | -
y001942: MIPC transport | mannosylinositol phosphorylceramide A (C26) [Golgi] ⇌ mannosylinositol phosphorylceramide A (C26) [endoplasmic reticulum] | several | - | - | -
y001943: MIPC transport | mannosylinositol phosphorylceramide B (C26) [Golgi] ⇌ mannosylinositol phosphorylceramide B (C26) [endoplasmic reticulum] | several | - | - | -
y001944: MIPC transport | mannosylinositol phosphorylceramide B' (C26) [Golgi] ⇌ mannosylinositol phosphorylceramide B' (C26) [endoplasmic reticulum] | several | - | - | -
y001945: MIPC transport | mannosylinositol phosphorylceramide C (C26) [Golgi] ⇌ mannosylinositol phosphorylceramide C (C26) [endoplasmic reticulum] | several | - | - | -
y001946: MIPC transport | mannosylinositol phosphorylceramide D (C26) [Golgi] ⇌ mannosylinositol phosphorylceramide D (C26) [endoplasmic reticulum] | several | - | - | -
y001964: NADPH transport | NADPH [cytoplasm] ⇌ NADPH [endoplasmic reticulum] | several | - | - | -
y001965: NH3 transport | ammonium [cytoplasm] ⇌ ammonium [mitochondrion] | several | - | - | -
y001966: nicotinamide diffusion | nicotinamide [cytoplasm] ⇌ nicotinamide [nucleus] | several | - | - | -
y001972: NMN transport | NMN [extracellular] → NMN [cytoplasm] | several | - | - | -
y001970: NMN transport | NMN [cytoplasm] ⇌ NMN [nucleus] | several | - | - | -
y001971: NMN transport | NMN [cytoplasm] ⇌ NMN [peroxisome] | several | - | - | -
y001977: O2 transport | oxygen [cytoplasm] ⇌ oxygen [endoplasmic reticulum] | several | - | - | -
y001978: O2 transport | oxygen [cytoplasm] ⇌ oxygen [mitochondrion] | several | - | - | -
y001979: O2 transport | oxygen [extracellular] ⇌ oxygen [cytoplasm] | several | - | - | -
y001980: O2 transport | oxygen [cytoplasm] ⇌ oxygen [peroxisome] | several | - | - | -
y001981: octadecanoate (n-C18:0) transport | stearate [extracellular] ⇌ stearate [cytoplasm] | several | - | - | -
y001236: octadecanoate (n-C18:0) transport | stearate [cytoplasm] ⇌ stearate [peroxisome] | several | - | - | 8993619
y003512: stearate transport, cytoplasm-ER membrane | stearate [cytoplasm] ⇌ stearate [endoplasmic reticulum membrane] | several | - | - | -
y003573: octadecanoate (n-C18:0) transport, cytoplasm-lipid particle | stearate [cytoplasm] ⇌ stearate [lipid particle] | several | - | - | -
y003610: stearate transport, cell envelope-cytoplasm | stearate [cell envelope] ⇌ stearate [cytoplasm] | several | - | - | -
y003679: stearate transport, mitochondrial membrane-cytoplasm | stearate [mitochondrial membrane] ⇌ stearate [cytoplasm] | several | - | - | -
y001988: oxaloacetate transport | oxaloacetate [cytoplasm] ⇌ oxaloacetate [extracellular] | several | - | - | -
y001995: palmitoyl-CoA transport | palmitoyl-CoA [cytoplasm] ⇌ palmitoyl-CoA [endoplasmic reticulum] | several | - | - | -
y001996: panthetheine 4'-phosphate transport | pantetheine 4'-phosphate [cytoplasm] ⇌ pantetheine 4'-phosphate [mitochondrion] | several | - | - | -
y002002: phenylacetaldehyde transport | phenylacetaldehyde [cytoplasm] ⇌ phenylacetaldehyde [extracellular] | several | - | - | -
y002003: phenylacetaldehyde transport | phenylacetaldehyde [cytoplasm] ⇌ phenylacetaldehyde [mitochondrion] | several | - | - | -
y002008: phosphate transport | phosphate [cytoplasm] ⇌ phosphate [vacuole] | several | - | - | -
y002022: protoporphyrinogen IX transport | protoporphyrinogen [cytoplasm] ⇌ protoporphyrinogen [mitochondrion] | several | - | - | -
y002023: PRPP transport | PRPP [cytoplasm] ⇌ PRPP [mitochondrion] | several | - | - | -
y002032: pyrophosphate transport | diphosphate [cytoplasm] ⇌ diphosphate [mitochondrion] | several | - | - | -
y002036: quinolinate transport | quinolinate [cytoplasm] ⇌ quinolinate [mitochondrion] | several | - | - | -
y002037: reduced thioredoxin transport | TRX1 [cytoplasm] ⇌ TRX1 [peroxisome] | several | - | - | -
y002040: riboflavin transport | riboflavin [extracellular] → riboflavin [cytoplasm] | several | - | - | -
y002039: riboflavin transport | riboflavin [cytoplasm] → riboflavin [mitochondrion] | several | - | - | -
y002041: ribose transporter | D-ribose [extracellular] → D-ribose [cytoplasm] | several | - | - | -
y002053: squalene transport | squalene [cytoplasm] ⇌ squalene [endoplasmic reticulum] | several | - | - | -
y002054: squalene-2,3-epoxide transport | (S)-2,3-epoxysqualene [endoplasmic reticulum] ⇌ (S)-2,3-epoxysqualene [cytoplasm] | several | - | - | -
y002075: thymidine transport | thymidine [extracellular] → thymidine [cytoplasm] | several | - | - | -
y002079: trehalose transporter | H+ [cytoplasm] + trehalose [cytoplasm] ⇌ H+ [extracellular] + trehalose [extracellular] | several | - | YALI0A14212g or YALI0B00396g | 10957961
y002080: trehalose vacuolar transport | trehalose [cytoplasm] ⇌ trehalose [vacuole] | several | - | - | -
y002084: tryptophol transport | tryptophol [cytoplasm] ⇌ tryptophol [extracellular] | several | - | - | -